1234 (emmaatlls/git_repository_emma): Mannan Metabolism
Organism: an organism or community that the file does not name
7 reactions and 2 genes.
The model file names no subsystems; reactions are grouped by the subsystem or pathway that their identifiers have in BiGG, VMH, KEGG or MetaCyc, so a group may be only a fragment of its pathway.

1. Hydrolysis of galactomannan (GALMAN4)
   Galactomannan(n=4 repeat units mannose, alpha-1,4 man) + 3 H2O -> D-Galactose + 3 D-Mannose  (cytosol)
   Genes: ECPGAH_02506 and ECPGAH_03827

2. Hydrolysis of galactomannan (GALMAN6)
   Galactomannan(n=6 repeat units mannose, alpha-1,4 man) + 5 H2O -> 2 D-Galactose + 4 D-Mannose  (cytosol)
   Genes: ECPGAH_02506 and ECPGAH_03827

3. Hydrolysis of glucomannan (GLCMAN4)
   Glucomannan (n=4 repeat units, glc beta-1,4 man) + 3 H2O -> D-Glucose + 3 D-Mannose  (cytosol)
   Genes: ECPGAH_02506 and ECPGAH_03827

4. Hydrolysis of glucomannan (GLCMAN6)
   Glucomannan (n=6 repeat units, glc beta-1,4 man) + 5 H2O -> 2 D-Glucose + 4 D-Mannose  (cytosol)
   Genes: ECPGAH_02506 and ECPGAH_03827

5. Mannase (MANA3)
   H2O + Mannotetraose -> D-Mannose + Mannotriose (beta-1,4)  (cytosol)
   Genes: ECPGAH_03827

6. Mannase (MANA2)
   H2O + Mannotriose (beta-1,4) -> D-Mannose + Mannobiose (beta-1,4)  (cytosol)
   Genes: ECPGAH_03827

7. Mannase (MANA1)
   H2O + Mannobiose (beta-1,4) -> 2 D-Mannose  (cytosol)
   Genes: ECPGAH_03827

Genes: ECPGAH_02506, ECPGAH_03827